Transport in Mycobacterium sinensis
Subsystem of KBase model GCF_000214155.1, a genome-scale metabolic model of Mycobacterium sinensis. It holds 44 reactions and 26 genes.
The model file names no subsystems; reactions are grouped by the subsystem or pathway that their identifiers have in BiGG, VMH, KEGG or MetaCyc, so a group may be only a fragment of its pathway.

reaction | equation | compartment | EC | gene rule | PMID
rxn10344_c0: Lead (Pb+2) ABC transporter | H2O [cytosol] + ATP [cytosol] + Pb [cytosol] → ADP [cytosol] + Phosphate [cytosol] + H+ [cytosol] + Pb [extracellular space] | several | - | JDM601_RS21975 and JDM601_RS02535 | -
rxn05542_c0: oligopeptide-transporting ATPase | H2O [cytosol] + ATP [cytosol] + L-alanylglycine [extracellular space] → ADP [cytosol] + Phosphate [cytosol] + H+ [cytosol] + L-alanylglycine [cytosol] | several | 3.6.3.23, 3.A.1.5.- | JDM601_RS06410 or JDM601_RS06400 | -
rxn05545_c0: Dipeptide transport via ABC system (ala-thr) | H2O [cytosol] + ATP [cytosol] + ala-L-Thr-L [extracellular space] → ADP [cytosol] + Phosphate [cytosol] + H+ [cytosol] + ala-L-Thr-L [cytosol] | several | 3.A.1.5.- | JDM601_RS06410 or JDM601_RS06400 | -
rxn11268_c0: phosphate ABC transporter permease protein | PPi [cytosol] + H+ [cytosol] → PPi [extracellular space] + H+ [extracellular space] | several | - | JDM601_RS02660 | -
rxn05541_c0: Dipeptide transport via ABC system (ala-glu) | H2O [cytosol] + ATP [cytosol] + ala-L-glu-L [extracellular space] → ADP [cytosol] + Phosphate [cytosol] + H+ [cytosol] + ala-L-glu-L [cytosol] | several | 3.A.1.5.- | JDM601_RS06410 or JDM601_RS06400 | -
rxn05539_c0: oligopeptide-transporting ATPase | H2O [cytosol] + ATP [cytosol] + Cys-Gly [extracellular space] → ADP [cytosol] + Phosphate [cytosol] + H+ [cytosol] + Cys-Gly [cytosol] | several | 3.6.3.23, 3.A.1.5.- | JDM601_RS06410 or JDM601_RS06400 | -
rxn05535_c0: oligopeptide-transporting ATPase | H2O [cytosol] + ATP [cytosol] + Gly-Met [extracellular space] → ADP [cytosol] + Phosphate [cytosol] + H+ [cytosol] + Gly-Met [cytosol] | several | 3.6.3.23, 3.A.1.5.- | JDM601_RS06410 or JDM601_RS06400 | -
rxn10113_c0: cytochrome oxidase bo3 (ubiquinol-8: 2.5 protons) | 0.5 O2 [cytosol] + 2.5 H+ [cytosol] + Ubiquinol-8 [cytosol] → H2O [cytosol] + 2.5 H+ [extracellular space] + Ubiquinone-8 [cytosol] | several | - | JDM601_RS15765 or (JDM601_RS08630 and JDM601_RS08625) | -
rxn05533_c0: oligopeptide-transporting ATPase | H2O [cytosol] + ATP [cytosol] + ala-L-asp-L [extracellular space] → ADP [cytosol] + Phosphate [cytosol] + H+ [cytosol] + ala-L-asp-L [cytosol] | several | 3.6.3.23, 3.A.1.5.- | JDM601_RS06410 or JDM601_RS06400 | -
rxn12850_c0: Gly-Phe ABC transporters | H2O [cytosol] + ATP [cytosol] + Gly-Phe [extracellular space] → ADP [cytosol] + Phosphate [cytosol] + H+ [cytosol] + Gly-Phe [cytosol] | several | 3.A.1.5.- | JDM601_RS06410 or JDM601_RS06400 | -
rxn12848_c0: Gly-Cys ABC transporters | H2O [cytosol] + ATP [cytosol] + Gly-Cys [extracellular space] → ADP [cytosol] + Phosphate [cytosol] + H+ [cytosol] + Gly-Cys [cytosol] | several | 3.A.1.5.- | JDM601_RS06410 or JDM601_RS06400 | -
rxn05547_c0: oligopeptide-transporting ATPase | H2O [cytosol] + ATP [cytosol] + Gly-Gln [extracellular space] → ADP [cytosol] + Phosphate [cytosol] + H+ [cytosol] + Gly-Gln [cytosol] | several | 3.6.3.23, 3.A.1.5.- | JDM601_RS06410 or JDM601_RS06400 | -
rxn05557_c0: iron (III) dicitrate transport via ABC system | H2O [cytosol] + ATP [cytosol] + 2 Citrate [extracellular space] + fe3 [extracellular space] → ADP [cytosol] + Phosphate [cytosol] + H+ [cytosol] + 2 Citrate [cytosol] + fe3 [cytosol] | several | - | JDM601_RS13940 | -
rxn05515_c0: ATP phosphohydrolase (vitamin B12-importing) | H2O [cytosol] + ATP [cytosol] + Vitamin B12r [extracellular space] → ADP [cytosol] + Phosphate [cytosol] + H+ [cytosol] + Vitamin B12r [cytosol] | several | 3.6.3.33 | JDM601_RS15960 | -
rxn05506_c0: Arsenate transporter | Arsenate [cytosol] → Arsenate [extracellular space] | several | - | JDM601_RS19315 | -
rxn05312_c0: Inorganic phosphate transporter | Phosphate [cytosol] + H+ [cytosol] → Phosphate [extracellular space] + H+ [extracellular space] | several | 2.A.20.-.- | JDM601_RS02660 | -
rxn05315_c0: ZN2t4 | Zn2+ [cytosol] + H+ [extracellular space] + K+ [extracellular space] ⇌ Zn2+ [extracellular space] + H+ [cytosol] + K+ [cytosol] | several | - | JDM601_RS01795 | -
rxn12851_c0: Gly-Try ABC transporters | H2O [cytosol] + ATP [cytosol] + Gly-Tyr [extracellular space] → ADP [cytosol] + Phosphate [cytosol] + H+ [cytosol] + Gly-Tyr [cytosol] | several | 3.A.1.5.- | JDM601_RS06410 or JDM601_RS06400 | -
rxn05209_c0: Proton sodium antiport | H+ [cytosol] + Na+ [extracellular space] ⇌ H+ [extracellular space] + Na+ [cytosol] | several | - | JDM601_RS20540 or JDM601_RS01825 or JDM601_RS01825 | -
rxn10474_c0: cobalt transport in/out via permease (no H+) | Co2+ [cytosol] ⇌ Co2+ [extracellular space] | several | - | JDM601_RS06095 | -
rxn05544_c0: oligopeptide-transporting ATPase | H2O [cytosol] + ATP [cytosol] + Ala-Leu [extracellular space] → ADP [cytosol] + Phosphate [cytosol] + H+ [cytosol] + Ala-Leu [cytosol] | several | 3.6.3.23, 3.A.1.5.- | JDM601_RS06410 or JDM601_RS06400 | -
rxn05517_c0: cadminum transport out via antiport | H+ [extracellular space] + K+ [extracellular space] + Cd2+ [cytosol] ⇌ H+ [cytosol] + K+ [cytosol] + Cd2+ [extracellular space] | several | - | JDM601_RS01795 | -
rxn05537_c0: oligopeptide-transporting ATPase | H2O [cytosol] + ATP [cytosol] + gly-asp-L [extracellular space] → ADP [cytosol] + Phosphate [cytosol] + H+ [cytosol] + gly-asp-L [cytosol] | several | 3.6.3.23 | JDM601_RS06410 or JDM601_RS06400 | -
rxn05189_c0: Fe(III)dicitrate-ABC transport | H2O [cytosol] + ATP [cytosol] + Fe(III)dicitrate [extracellular space] → ADP [cytosol] + Phosphate [cytosol] + H+ [cytosol] + Fe(III)dicitrate [cytosol] | several | 3.6.3.34, 7.2.2.r | JDM601_RS13940 | -
rxn05627_c0: nitrate transport in via proton symport | H+ [extracellular space] + Nitrate [extracellular space] ⇌ H+ [cytosol] + Nitrate [cytosol] | several | - | JDM601_RS01215 and JDM601_RS01200 | -
rxn05538_c0: Dipeptide transport via ABC system (gly-pro-L) | H2O [cytosol] + ATP [cytosol] + gly-pro-L [extracellular space] → ADP [cytosol] + Phosphate [cytosol] + H+ [cytosol] + gly-pro-L [cytosol] | several | 3.A.1.5.- | JDM601_RS06410 or JDM601_RS06400 | -
rxn10043_c0: cytochrome-c oxidase (H+/e- = 2) | 0.5 O2 [cytosol] + 6 H+ [cytosol] + 2 Cytochrome c2+ [cytosol] ⇌ H2O [cytosol] + 4 H+ [extracellular space] + 2 Cytochrome c3+ [cytosol] | several | 1.9.3.1 | JDM601_RS20510 and JDM601_RS08600 and JDM601_RS01005 and JDM601_RS08640 and JDM601_RS13935 and JDM601_RS05895 | -
rxn12849_c0: Gly-Leu ABC transporters | H2O [cytosol] + ATP [cytosol] + Gly-Leu [extracellular space] → ADP [cytosol] + Phosphate [cytosol] + H+ [cytosol] + Gly-Leu [cytosol] | several | 3.A.1.5.- | JDM601_RS06410 or JDM601_RS06400 | -
rxn05468_c0: O2 transport via diffusion | O2 [extracellular space] ⇌ O2 [cytosol] | several | - | - | -
rxn05187_c0: Vitamin ABC transport | H2O [cytosol] + ATP [cytosol] + Vitamin B12 [extracellular space] → ADP [cytosol] + Phosphate [cytosol] + H+ [cytosol] + Vitamin B12 [cytosol] | several | - | JDM601_RS15960 | -
rxn05534_c0: Dipeptide transport via ABC system (gly-glu) | H2O [cytosol] + ATP [cytosol] + gly-glu-L [extracellular space] → ADP [cytosol] + Phosphate [cytosol] + H+ [cytosol] + gly-glu-L [cytosol] | several | - | JDM601_RS06410 or JDM601_RS06400 | -
rxn05540_c0: oligopeptide-transporting ATPase | H2O [cytosol] + ATP [cytosol] + Ala-Gln [extracellular space] → ADP [cytosol] + Phosphate [cytosol] + H+ [cytosol] + Ala-Gln [cytosol] | several | 3.6.3.23, 3.A.1.5.- | JDM601_RS06410 or JDM601_RS06400 | -
rxn05536_c0: Dipeptide transport via ABC system (met-ala) | H2O [cytosol] + ATP [cytosol] + met-L-ala-L [extracellular space] → ADP [cytosol] + Phosphate [cytosol] + H+ [cytosol] + met-L-ala-L [cytosol] | several | 3.A.1.5.- | JDM601_RS06410 or JDM601_RS06400 | -
rxn05546_c0: Dipeptide transport via ABC system (gly-asn) | H2O [cytosol] + ATP [cytosol] + gly-asn-L [extracellular space] → ADP [cytosol] + Phosphate [cytosol] + H+ [cytosol] + gly-asn-L [cytosol] | several | 3.A.1.5.- | JDM601_RS06410 or JDM601_RS06400 | -
rxn05543_c0: oligopeptide-transporting ATPase | H2O [cytosol] + ATP [cytosol] + Ala-His [extracellular space] → ADP [cytosol] + Phosphate [cytosol] + H+ [cytosol] + Ala-His [cytosol] | several | 3.6.3.23, 3.A.1.5.- | JDM601_RS06410 or JDM601_RS06400 | -
rxn05467_c0: CO2 transporter via diffusion | CO2 [extracellular space] ⇌ CO2 [cytosol] | several | - | - | -
rxn10473_c0: chlorideion transport out via diffusion | Cl- [extracellular space] → Cl- [cytosol] | several | - | - | -
rxn05466_c0: Ammonia transport via diffusion | NH3 [extracellular space] → NH3 [cytosol] | several | - | - | -
rxn10481_c0: Copper transport via ABC system | H2O [cytosol] + ATP [cytosol] + Cu2+ [extracellular space] → ADP [cytosol] + Phosphate [cytosol] + Cu2+ [cytosol] + H+ [cytosol] | several | - | JDM601_RS21975 and JDM601_RS02535 | -
rxn05528_c0: Copper-transporting ATPase | H2O [cytosol] + ATP [cytosol] + Cu2+ [cytosol] → ADP [cytosol] + Phosphate [cytosol] + Cu2+ [extracellular space] + H+ [cytosol] | several | 3.6.3.-, 3.6.3.4, 3.A.3.-.- | JDM601_RS21975 and JDM601_RS02535 | -
rxn10571_c0: Mg2+-importing ATPase | H2O [cytosol] + ATP [cytosol] + Mg [extracellular space] → ADP [cytosol] + Phosphate [cytosol] + H+ [cytosol] + Mg [cytosol] | several | 3.6.3.2, 7.2.2.m | - | -
rxn05616_c0: magnesium transport in/out via permease (no H+) | Mg [cytosol] ⇌ Mg [extracellular space] | several | 1.A.35.-.- | JDM601_RS06095 | -
rxn10945_c0: EX_pro_L_e | L-Proline [cytosol] ⇌ L-Proline [extracellular space] | several | - | JDM601_RS07220 and JDM601_RS20530 and JDM601_RS15485 | -
rxn05638_c0: L-proline transport in via proton symport | H+ [extracellular space] + L-Proline [extracellular space] ⇌ H+ [cytosol] + L-Proline [cytosol] | several | - | JDM601_RS07220 and JDM601_RS20530 and JDM601_RS15485 | -